One subsystem of iAF987 (lolmomarchal/BMI_206_project), a genome-scale metabolic model of an organism or community that the file does not name: 18 reactions and 18 genes.
The model file names no subsystems; reactions are grouped by the subsystem or pathway that their identifiers have in BiGG, VMH, KEGG or MetaCyc, so a group may be only a fragment of its pathway.

- L-aspartate(1-) + GTP(4-) + IMP(2-) → N(6)-(1,2-dicarboxylatoethyl)-AMP(4-) + GDP(3-) + 2 hydron + phosphate in the cytosol. adenylosuccinate synthase (EC 6.3.4.4), encoded by Gmet_3260. Rhea 15753.
- N(6)-(1,2-dicarboxylatoethyl)-AMP(4-) → adenosine 5'-monophosphate(2-) + fumarate(2-) in the cytosol. adenylsuccinate lyase (EC 4.3.2.2), encoded by Gmet_1943. Rhea 16853.
- (S)-dihydroorotate + H2O ⇌ N-carbamoyl-L-aspartate(2-) + hydron in the cytosol. dihydroorotase (EC 3.5.2.3), encoded by Gmet_1770. Rhea 24296.
- (6R)-10-formyltetrahydrofolate(2-) + N(1)-(5-phospho-beta-D-ribosyl)glycinamide(1-) ⇌ N(2)-formyl-N(1)-(5-phospho-beta-D-ribosyl)glycinamide(2-) + hydron + (6S)-5,6,7,8-tetrahydrofolate(2-) in the cytosol. phosphoribosylglycinamide formyltransferase (EC 2.1.2.2), encoded by Gmet_1845. Rhea 15053.
- ATP(4-) + N(2)-formyl-N(1)-(5-phospho-beta-D-ribosyl)glycinamide(2-) + L-glutamine + H2O → ADP(3-) + 2-formamido-N(1)-(5-O-phosphonato-beta-D-ribosyl)acetamidine + L-glutamate(1-) + hydron + phosphate in the cytosol. phosphoribosylformylglycinamidine synthase (EC 6.3.5.3), encoded by Gmet_1940 and Gmet_1941. Rhea 17129.
- 5-amino-1-(5-phosphonato-D-ribosyl)imidazole-4-carboxylate + L-aspartate(1-) + ATP(4-) ⇌ SAICAR(4-) + ADP(3-) + hydron + phosphate in the cytosol. phosphoribosylaminoimidazolesuccinocarboxamide synthase (EC 6.3.2.6), encoded by Gmet_0916. Rhea 22628.
- SAICAR(4-) → 5-amino-1-(5-phospho-D-ribosyl)imidazole-4-carboxamide(2-) + fumarate(2-) in the cytosol. adenylosuccinate lyase (EC 4.3.2.2), encoded by Gmet_1943. Rhea 23920.
- (6R)-10-formyltetrahydrofolate(2-) + 5-amino-1-(5-phospho-D-ribosyl)imidazole-4-carboxamide(2-) ⇌ 5-formamido-1-(5-phospho-D-ribosyl)imidazole-4-carboxamide(2-) + (6S)-5,6,7,8-tetrahydrofolate(2-) in the cytosol. phosphoribosylaminoimidazolecarboxamide formyltransferase (EC 2.1.2.3), encoded by Gmet_2905. Rhea 22192.
- H2O + IMP(2-) ⇌ 5-formamido-1-(5-phospho-D-ribosyl)imidazole-4-carboxamide(2-) in the cytosol. IMP cyclohydrolase (EC 2.1.2.3, 3.5.4.10), encoded by Gmet_2905. Rhea 18445.
- hydron + orotidine 5'-phosphate(3-) → CO2 + uridine 5'-monophosphate(2-) in the cytosol. orotidine-5'-phosphate decarboxylase (EC 4.1.1.23), encoded by Gmet_1355. Rhea 11596.
- ATP(4-) + L-glutamine + H2O + UTP(4-) → ADP(3-) + CTP(4-) + L-glutamate(1-) + 2 hydron + phosphate in the cytosol. CTP synthase (glutamine) (EC 6.3.4.2), encoded by Gmet_1276. Rhea 26426.
- (S)-dihydroorotate + menaquinone-8 → menaquinol-8 + orotate in the cytosol. dihydroorotic acid (menaquinone-8), encoded by Gmet_1841 and Gmet_1842. Rhea 29199.
- orotidine 5'-phosphate(3-) + diphosphate(3-) ⇌ orotate + 5-O-phosphonato-alpha-D-ribofuranosyl diphosphate(5-) in the cytosol. orotate phosphoribosyltransferase (EC 2.4.2.10), encoded by Gmet_1938. Rhea 10380.
- L-glutamine + H2O + 5-O-phosphonato-alpha-D-ribofuranosyl diphosphate(5-) → L-glutamate(1-) + diphosphate(3-) + 5-phospho-beta-D-ribosylaminium(1-) in the cytosol. glutamine phosphoribosyldiphosphate amidotransferase (EC 2.4.2.14), encoded by Gmet_1939. Rhea 14905.
- ATP(4-) + glycine + 5-phospho-beta-D-ribosylaminium(1-) → ADP(3-) + N(1)-(5-phospho-beta-D-ribosyl)glycinamide(1-) + hydron + phosphate in the cytosol. phosphoribosylglycinamide synthase (EC 6.3.4.13), encoded by Gmet_2904. Rhea 17453.
- ATP(4-) + formate + N(1)-(5-phospho-beta-D-ribosyl)glycinamide(1-) → ADP(3-) + N(2)-formyl-N(1)-(5-phospho-beta-D-ribosyl)glycinamide(2-) + hydron + phosphate in the cytosol. GAR transformylase-T (EC 2.1.2, 2.1.2.-), encoded by Gmet_3193. Rhea 24829.
- H2O + IMP(2-) + NAD(1-) → hydron + NADH(2-) + 5'-xanthylate(2-) in the cytosol. IMP dehydrogenase (EC 1.1.1.205), encoded by Gmet_2293. Rhea 11708.
- ATP(4-) + L-glutamine + H2O + 5'-xanthylate(2-) → adenosine 5'-monophosphate(2-) + L-glutamate(1-) + guanosine 5'-monophosphate(2-) + 2 hydron + diphosphate(3-) in the cytosol. GMP synthase (EC 6.3.5.2), encoded by Gmet_2292. Rhea 11680.

Genes: Gmet_1943, Gmet_3260, Gmet_2905, Gmet_1276, Gmet_1841, Gmet_1842, Gmet_1770, Gmet_1845, Gmet_3193, Gmet_1939, Gmet_2292, Gmet_2293, Gmet_1355, Gmet_1938, Gmet_2904, Gmet_0916, Gmet_1940, Gmet_1941

Subsystem: Purine and Pyrimidine Biosynthesis